AGORA2 Escherichia coli P0305260 11: NAD metabolism
Organism: Escherichia coli P0305260 11
18 reactions and 16 genes.

1. L-aspartate oxidase (ASPO1), EC 1.4.3.16
   L-aspartate + Water + O2 => Hydrogen peroxide + Ammonium + Oxaloacetate  (cytosol)
   Genes: ECP030526011_RS13975

2. L-aspartate oxidase (ASPO5), EC 1.4.3.16
   L-aspartate + Fumarate => proton + Iminoaspartate + Succinate  (cytosol)

3. quinolinate synthase (QULNS), EC 4.1.99.-
   Dihydroxyacetone phosphate + Iminoaspartate => 2 Water + hydrogenphosphate + quinolinate(2-)  (cytosol)
   Genes: 1116085.3.821.peg

4. Nicotinate-Nucleotide Diphosphorylase (Carboxylating) (NNDPR), EC 2.4.2.19
   2 proton + 5-Phospho-alpha-D-ribose 1-diphosphate + quinolinate(2-) => Carbon dioxide + Nicotinate D-ribonucleotide + Diphosphate  (cytosol)
   Genes: 1116085.3.99.peg

5. Nicotinate-Nucleotide Adenylyltransferase (NNATr), EC 2.7.7.1, 2.7.7.18
   ATP + proton + Nicotinate D-ribonucleotide => Deamino-NAD+ + Diphosphate  (cytosol)
   Genes: 1116085.3.715_4.peg

6. NAD synthase (nh3) (NADS1), EC 6.3.1.5, 6.3.5.1
   ATP + Deamino-NAD+ + Ammonium => AMP + proton + Nicotinamide adenine dinucleotide + Diphosphate  (cytosol)
   Genes: 1116085.3.1840.peg

7. Nicotinate-nucleotide dimethylbenzimidazole phosphoribosyltransferase (NNDMBRT), EC 2.4.2.21
   5,6-Dimethylbenzimidazole + Nicotinate D-ribonucleotide => N1-(5-Phospho-alpha-D-ribosyl)-5,6-dimethylbenzimidazole + proton + Nicotinate  (cytosol)
   Genes: ECP030526011_RS10980

8. NAPRTase (NAPRT), EC 2.4.2.11
   proton + Nicotinate + 5-Phospho-alpha-D-ribose 1-diphosphate => Nicotinate D-ribonucleotide + Diphosphate  (cytosol)
   Genes: ECP030526011_RS05230

9. Nicotinate D-Ribonucleotide Phosphohydrolase (NT5C), EC 3.1.3.-, 3.1.3.5
   Water + Nicotinate D-ribonucleotide => Nicotinate D-ribonucleoside + hydrogenphosphate  (cytosol)
   Genes: ECP030526011_RS02925

10. nucleotide phosphatase (NP1_r), EC 2.4.2.1
   proton + Nicotinate + alpha-D-Ribose 1-phosphate <=> Nicotinate D-ribonucleoside + hydrogenphosphate  (cytosol)
   Genes: ECP030526011_RS23590

11. L-aspartate oxidase (ASPO6), EC 1.4.3.16
   L-aspartate + O2 => Hydrogen peroxide + proton + Iminoaspartate  (cytosol)
   Genes: 1116085.3.2756.peg

12. NAD Kinase (NADK), EC 2.7.1.23
   ATP + Nicotinamide adenine dinucleotide => ADP + proton + Nicotinamide adenine dinucleotide phosphate  (cytosol)
   Genes: ECP030526011_RS14185

13. NAD kinase (dTTP) (NADK2), EC 2.7.1.23
   dTTP + Nicotinamide adenine dinucleotide => dTDP + proton + Nicotinamide adenine dinucleotide phosphate  (cytosol)
   Genes: ECP030526011_RS14185

14. nicotinamide-nucleotide adenylyltransferase (NMNAT), EC 2.7.7.1, 2.7.7.18
   ATP + proton + NMN => Nicotinamide adenine dinucleotide + Diphosphate  (cytosol)
   Genes: ECP030526011_RS23620

15. NMN phosphatase (NMNPH), EC 3.1.3.2
   ADP + proton + NMN => ATP + N-Ribosylnicotinamide  (cytosol)
   Genes: ECP030526011_RS23620

16. Purine-Nucleoside Phosphorylase (PNP), EC 2.4.2.-, 2.4.2.1
   hydrogenphosphate + N-Ribosylnicotinamide <=> proton + Nicotinamide + alpha-D-Ribose 1-phosphate  (cytosol)
   Genes: ECP030526011_RS23590

17. nicotinamidase (NNAM), EC 3.5.1.19
   Water + Nicotinamide => Nicotinate + Ammonium  (cytosol)
   Genes: ECP030526011_RS09590

18. NAD(P) transhydrogenase (B-specific) (THD1), EC 1.6.1.1
   Nicotinamide adenine dinucleotide + Nicotinamide adenine dinucleotide phosphate - reduced <=> Nicotinamide adenine dinucleotide - reduced + Nicotinamide adenine dinucleotide phosphate  (cytosol)
   Genes: ECP030526011_RS21245 or ECP030526011_RS08720 or ECP030526011_RS08715

Genes: ECP030526011_RS13975, 1116085.3.2756.peg, ECP030526011_RS14185, 1116085.3.1840.peg, ECP030526011_RS05230, ECP030526011_RS23620, ECP030526011_RS09590, 1116085.3.715_4.peg, ECP030526011_RS10980, 1116085.3.99.peg, ECP030526011_RS23590, ECP030526011_RS02925, 1116085.3.821.peg, ECP030526011_RS21245, ECP030526011_RS08720, ECP030526011_RS08715